# Cardiolipin Biosynthesis CL(i-13:0/a-21:0/i-14:0/i-16:0) (SMP0056388, PW057306)

Organism: Homo sapiens
Category: Disease

## Description
Cardiolipin (CL) is an important component of the inner mitochondrial membrane where it constitutes about 20% of the total lipid composition. It is essential for the optimal function of numerous enzymes that are involved in mitochondrial energy metabolism. (Wikipedia) Cardiolipin biosynthesis occurs mainly in the mitochondria, but there also exists an alternative synthesis route for CDP-diacylglycerol that takes place in the endoplasmic reticulum. This second route may supplement this pathway. All membrane-localized enzymes are coloured dark green in the image. First, dihydroxyacetone phosphate (or glycerone phosphate) from glycolysis is used by the cytosolic enzyme glycerol-3-phosphate dehydrogenase [NAD(+)] to synthesize sn-glycerol 3-phosphate. Second, the mitochondrial outer membrane enzyme glycerol-3-phosphate acyltransferase esterifies an acyl-group to the sn-1 position of sn-glycerol 3-phosphate to form 1-acyl-sn-glycerol 3-phosphate (lysophosphatidic acid or LPA). Third, the enzyme 1-acyl-sn-glycerol-3-phosphate acyltransferase converts LPA into phosphatidic acid (PA or 1,2-diacyl-sn-glycerol 3-phosphate) by esterifying an acyl-group to the sn-2 position of the glycerol backbone. PA is then transferred to the inner mitochondrial membrane to continue cardiolipin synthesis. Fourth, magnesium-dependent phosphatidate cytidylyltransferase catalyzes the conversion of PA into CDP-diacylglycerol. Fifth, CDP-diacylglycerol--glycerol-3-phosphate 3-phosphatidyltransferase synthesizes phosphatidylglycerophosphate (PGP). Sixth, phosphatidylglycerophosphatase and protein-tyrosine phosphatase dephosphorylates PGP to form phosphatidylglycerol (PG). Last, cardiolipin synthase catalyzes the synthesis of cardiolipin by transferring a phosphatidyl group from a second CDP-diacylglycerol to PG. It requires a divalent metal cation cofactor. Newly synthesized cardiolipins undergo remodeling, a process carried out by the enzyme tafazzin. A mutated tafazzin gene disrupts this post-synthetic remodeling and causes Barth syndrome (BTHS), an X-linked human disease (PMID: 16973164). BTHS patients seem to lack acyl specificity and consequently, many potential cardiolipin species can exist (PMID: 16226238).

## Steps
1. NADH + Dihydroxyacetone phosphate + Hydrogen Ion => NAD + Glycerol 3-phosphate; enzyme: Glycerol-3-phosphate dehydrogenase [NAD(+)], cytoplasmic (GPD1)
2. Isotridecanoyl-CoA + Glycerol 3-phosphate => Coenzyme A + LPA(i-13:0/0:0); enzyme: Glycerol-3-phosphate acyltransferase 1, mitochondrial (GPAM)
3. LPA(i-13:0/0:0) + Anteisoheneicosanoyl-CoA => Coenzyme A + PA(i-13:0/a-21:0); enzyme: 1-acyl-sn-glycerol-3-phosphate acyltransferase epsilon (AGPAT5)
4. Cytidine triphosphate + PA(i-13:0/a-21:0) => Pyrophosphate + CDP-DG(i-13:0/a-21:0); enzyme: Phosphatidate cytidylyltransferase 2 (CDS2); EC 2.7.7.41
5. CDP-DG(i-13:0/a-21:0) + Glycerol 3-phosphate => Cytidine monophosphate + PGP(i-13:0/a-21:0); enzyme: CDP-diacylglycerol--glycerol-3-phosphate 3-phosphatidyltransferase, mitochondrial (PGS1); EC 2.7.8.5
6. PGP(i-13:0/a-21:0) + Water => PG(i-13:0/a-21:0) + Phosphate; enzyme: Phosphatidylglycerophosphatase and protein-tyrosine phosphatase 1 (PTPMT1)
7. CDP-DG(i-14:0/i-16:0) + PG(i-13:0/a-21:0) => Cytidine monophosphate + CL(i-13:0/a-21:0/i-14:0/i-16:0); enzyme: Cardiolipin synthase (CRLS1)

## Linked pathways
Glycolysis via Dihydroxyacetone phosphate

## Proteins
Phosphatidate cytidylyltransferase 2 (CDS2, O95674); Cardiolipin synthase (CRLS1, Q9UJA2); CDP-diacylglycerol--glycerol-3-phosphate 3-phosphatidyltransferase, mitochondrial (PGS1, Q32NB8); Glycerol-3-phosphate acyltransferase 1, mitochondrial (GPAM, Q9HCL2); Glycerol-3-phosphate dehydrogenase [NAD(+)], cytoplasmic (GPD1, P21695); Phosphatidylglycerophosphatase and protein-tyrosine phosphatase 1 (PTPMT1, Q8WUK0); 1-acyl-sn-glycerol-3-phosphate acyltransferase epsilon (AGPAT5, Q9NUQ2)

## Metabolites
Anteisoheneicosanoyl-CoA; CDP-DG(i-13:0/a-21:0); CDP-DG(i-14:0/i-16:0); CL(i-13:0/a-21:0/i-14:0/i-16:0); Coenzyme A; Cytidine monophosphate; Cytidine triphosphate; Dihydroxyacetone phosphate; Glycerol 3-phosphate; Hydrogen Ion; Isotridecanoyl-CoA; LPA(i-13:0/0:0); NAD; NADH; PA(i-13:0/a-21:0); PG(i-13:0/a-21:0); PGP(i-13:0/a-21:0); Phosphate; Pyrophosphate; Water

## References
PMID 16678169, PMID 21173190, PMID 22409430, PMID 18238778, PMID 16460752, PMID 24549054, PMID 7772607, PMID 14702039, PMID 17974005